One subsystem of Gut microbiome atlas model msp_1336, a genome-scale metabolic model of Anaerococcus obesiensis == vaginalis (metagenomic species pangenome msp_1336): 7 reactions.
The model file names no subsystems; reactions are grouped by the subsystem or pathway that their identifiers have in BiGG, VMH, KEGG or MetaCyc, so a group may be only a fragment of its pathway.

reaction | equation | compartment | EC | gene rule | PMID
beta-Aminopropion aldehyde:NAD+ oxidoreductase | H2O + NAD + 3-Aminopropanal → NADH + 2 H+ + beta-Alanine | cytosol | 1.2.1.3 | - | -
L-Lysine:beta-alanine ligase (AMP-forming) | ATP + L-Lysine + beta-Alanine → PPi + AMP + beta-Alanyl-L-lysine | cytosol | 6.3.2.11 | - | -
L-Arginine:beta-alanine ligase (AMP-forming) | ATP + L-Arginine + beta-Alanine → PPi + AMP + beta-Alanyl-L-arginine | cytosol | 6.3.2.11 | - | -
(R)-Pantoate:beta-alanine ligase (AMP-forming) | ATP + beta-Alanine + Pantoate → PPi + AMP + PAN | cytosol | 6.3.2.1 | - | -
3-Hydroxypropionyl-CoA hydro-lyase | 3-Hydroxypropanoyl-CoA ⇌ H2O + Acrylyl-CoA | cytosol | 4.2.1.17 | - | -
Propanoyl-CoA:(acceptor) 2,3-oxidoreductase | Acrylyl-CoA + FADH2 → FAD + Propionyl-CoA | cytosol | 1.3.99.3 | - | -
rxn02261 | H2O + 3-Hydroxypropanoyl-CoA → CoA + H+ + Hydracrylic acid | cytosol | 3.1.2.4 | - | -

Subsystem: beta-Alanine metabolism